Biosynthesis of enediyne antibiotics - Mycobacterium sp. MS1601
KEGG pathway myw01059
Organism: Mycobacterium sp. MS1601 (Prokaryotes > Bacteria > Actinomycetota > Mycobacterium)
Genes are placed on KEGG's reference pathway by orthology. The organism may not use every step.
Class: Metabolism > Metabolism of terpenoids and polyketides

Enediyne natural products are potent antitumor antibiotics produced by a variety of Actinomycetes. Enediyne has a unique structure consisting of three building blocks: aromatic, sugar and enediyne core. The enediyne core contains two acetylenic groups conjugated to a double bond in a 9- or 10-membered ring, and it is synthesized by an iterative type I polyketide synthase and other tailoring proteins. The 10-membered enediyne such as calicheamicin also contains an allylic trisulfide group, which acts as a trigger for diradical formation. This diagram shows the biosynthesis of C-1027, maduropeptin, neocarzinostatin, kedarcidin and calicheamicin. Some aromatic moieties are synthesized via iterative type I polyketide synthases, and others are derived from chorismate and aromatic amino acids such as tyrosine and azatyrosine. Finally, the aromatic and sugar building blocks are attached to the enediyne core by acyltransferases, condensation enzymes and glucosyltransferases.

[Reactions]
* Malonyl-CoA => 6-Methylsalicylate. Acetyl-CoA + 3 Malonyl-CoA + NADPH + H+ <=> 6-Methylsalicylate + 4 CoA + 3 CO2 + NADP+ + H2O (R07253, EC 2.3.1.165). Catalysed by 6-methylsalicylic acid synthase: BVC93_21310.

[Other genes on the map]
* BVC93_13615: epoxide hydrolase [K21159]
* BVC93_22290: enediyne biosynthesis protein E7 [K21164]

[Compounds on the reference map, across all species]
L-Tyrosine; Malonyl-CoA; Chorismate; D-Mannose 1-phosphate; 6-Methylsalicylate; C-1027 Chromophore; Aromatized C-1027 chromophore; dTDP-4-dimethylamino-4,6-dideoxy-5-C-methyl-D-allose; 3,4-Dihydro-7-methoxy-2-methylene-3-oxo-2H-1,4-benzoxazine-5-carbonyl-CoA; (S)-3-Chloro-4,5-dihydroxy-beta-phenylalanyl-[pcp]; 3,4-Dihydro-7-methoxy-2-methylene-3-oxo-2H-1,4-benzoxazine-5-carboxylic acid; Calicheamicin gamma(1)I; Neocarzinostatin chromophore; 2-Amino-2-deoxyisochorismate; 3-(1-Carboxyvinyloxy)anthranilate; (S)-3-Chloro-beta-tyrosyl-[pcp]; 2-Hydroxy-7-methoxy-5-methyl-1-naphthoate; 2-Hydroxy-7-methoxy-5-methyl-1-naphthoyl-CoA; 2-Hydroxy-5-methyl-1-naphthoate; 2,7-Dihydroxy-5-methyl-1-naphthoate; Maduropeptin chromophore; Kedarcidin chromophore; 3,4-Dihydro-2-methylene-3-oxo-2H-1,4-benzoxazine-5-carboxylate; 3,4-Dihydro-7-hydroxy-2-methylene-3-oxo-2H-1,4-benzoxazine-5-carboxylate; (S)-beta-Tyrosine; (S)-beta-Tyrosyl-[pcp]; 3-(4-Hydroxyphenyl)-3-oxopropanoyl-[pcp]; 6-Methylsalicylyl-CoA; 3,6-Dimethylsalicylyl-CoA; NDP-D-mannose; NDP-4-oxo-6-deoxy-D-mannose; NDP-2,6-dideoxy-D-glycero-hex-2-enos-4-ulose; NDP-2-amino-4-oxo-2,6-dideoxy-D-galactose; NDP-2-amino-2,6-dideoxy-D-galactose; NDP-2-methylamino-2,6-dideoxy-D-galactose; 3,6,8-Trihydroxy-2-naphthoate; 3,6,7,8-Tetrahydroxy-2-naphthoate; 3-Hydroxy-6,7,8-trimethoxy-2-naphthoate; 3-Hydroxy-7,8-dimethoxy-6-isopropoxy-2-naphthoate; 3-Hydroxy-7,8-dimethoxy-6-isopropoxy-2-naphthoyl-CoA; Azatyrosine; (R)-2-Aza-beta-tyrosine; (R)-2-Aza-beta-tyrosyl-[pcp]; (R)-2-Aza-3-chloro-beta-tyrosyl-[pcp]; Calicheamicinone; Calicheamicin T0; 4-Deoxy-4-thio-alpha-D-digitoxosyl-calicheamicin T0; Calicheamicin PsAg; Calicheamicin alpha1(I); Calicheamicin alpha3(I); Orsellinate-[acp]; 2-Methoxyorsellinate-[acp]; 5-Iodo-2-methoxyorsellinate-[acp]; 3-Hydroxy-5-iodo-2-methoxyorsellinate-[acp]; 5-Iodo-2,3-dimethoxyorsellinate-[acp]; dTDP-4-hydroxyamino-4,6-dideoxy-alpha-D-glucose; dTDP-4-deoxy-4-thio-alpha-D-digitoxose; dTDP-3-O-methyl-beta-L-rhamnose; dTDP-4-ethylamino-3-O-methyl-2,4-dideoxy-L-threo-pentopyranose; 3-Hydroxyhexadeca-4,6,8,10,12,14-hexaenoyl-[acp]; 1,3,5,7,9,11,13-Pentadecaheptaene; 3-(2-Chloro-3-hydroxy-4-methoxyphenyl)-3-hydroxypropanoyl-[pcp]; dTDP-madurosamine

[Related pathways]
* Phenylalanine, tyrosine and tryptophan biosynthesis; Polyketide sugar unit biosynthesis; Pyruvate metabolism
